De Novo Triacylglycerol Biosynthesis TG(14:1(9Z)/18:3(9Z,12Z,15Z)/18:2(9Z,12Z)) (SMP0021068, PW021943)

Organism: Homo sapiens
Category: Metabolite Pathway / Metabolic

Description
A triglyceride (TG, triacylglycerol, TAG, or triacylglyceride) is an ester derived from glycerol and three fatty acids. Triglycerides are the main constituents of body fat in humans and other animals, as well as vegetable fat. They are also present in the blood to enable the bidirectional transference of adipose fat and blood glucose from the liver, and are a major component of human skin oils. (Wikipedia) De novo biosynthesis of triglycerides is also known as the phosphatidic acid pathway, and it is mainly associated with the liver and adipose tissue. All membrane-localized enzymes are coloured dark green in the image. First, dihydroxyacetone phosphate (or glycerone phosphate) from glycolysis is used by the cytosolic enzyme glycerol-3-phosphate dehydrogenase [NAD(+)] to synthesize sn-glycerol 3-phosphate. Second, the mitochondrial outer membrane enzyme glycerol-3-phosphate acyltransferase esterifies an acyl-group to the sn-1 position of sn-glycerol 3-phosphate to form 1-acyl-sn-glycerol 3-phosphate (lysophosphatidic acid or LPA). The next three steps are localized to the endoplasmic reticulum membrane. The enzyme 1-acyl-sn-glycerol-3-phosphate acyltransferase converts LPA into phosphatidic acid (1,2-diacyl-sn-glycerol 3-phosphate) by esterifying an acyl-group to the sn-2 position of the glycerol backbone. Next, magnesium-dependent phosphatidate phosphatase catalyzes the conversion of phosphatidic acid into diacylglycerol. Last, the enzyme diacylglycerol O-acyltransferase synthesizes triacylglycerol from diacylglycerol and a fatty acyl-CoA.

Proteins
Glycerol-3-phosphate acyltransferase 1, mitochondrial (GPAM, Q9HCL2); Glycerol-3-phosphate dehydrogenase [NAD(+)], cytoplasmic (GPD1, P21695); 1-acyl-sn-glycerol-3-phosphate acyltransferase alpha (AGPAT1, Q99943); Diacylglycerol O-acyltransferase 1 (DGAT1, O75907); Phosphatidate phosphatase LPIN1 (LPIN1, Q14693)

Metabolites
Coenzyme A; DG(14:1(9Z)/18:3(9Z,12Z,15Z)/0:0); Dihydroxyacetone phosphate; Glycerol 3-phosphate; Hydrogen Ion; LPA(14:1(9Z)/0:0); Linoleoyl-CoA; Myristoleoyl-CoA; NAD; NADH; PA(14:1(9Z)/18:3(9Z,12Z,15Z)); Phosphate; TG(14:1(9Z)/18:3(9Z,12Z,15Z)/18:2(9Z,12Z)); Water; alpha-Linolenoyl-CoA

Steps
1. NADH + Dihydroxyacetone phosphate + Hydrogen Ion => NAD + Glycerol 3-phosphate; enzyme: Glycerol-3-phosphate dehydrogenase [NAD(+)], cytoplasmic (GPD1)
2. Myristoleoyl-CoA + Glycerol 3-phosphate => Coenzyme A + LPA(14:1(9Z)/0:0); enzyme: Glycerol-3-phosphate acyltransferase 1, mitochondrial (GPAM)
3. alpha-Linolenoyl-CoA + LPA(14:1(9Z)/0:0) => Coenzyme A + PA(14:1(9Z)/18:3(9Z,12Z,15Z)); enzyme: 1-acyl-sn-glycerol-3-phosphate acyltransferase alpha (AGPAT1)
4. Water + PA(14:1(9Z)/18:3(9Z,12Z,15Z)) => DG(14:1(9Z)/18:3(9Z,12Z,15Z)/0:0) + Phosphate; enzyme: Phosphatidate phosphatase LPIN1 (LPIN1)
5. Linoleoyl-CoA + DG(14:1(9Z)/18:3(9Z,12Z,15Z)/0:0) => Coenzyme A + TG(14:1(9Z)/18:3(9Z,12Z,15Z)/18:2(9Z,12Z)); enzyme: Diacylglycerol O-acyltransferase 1 (DGAT1)

Linked pathways
Glycolysis via Dihydroxyacetone phosphate

References
PMID 18238778, PMID 21873652, PMID 16214399, PMID 8944226, PMID 24549054, PMID 7772607, PMID 14702039, PMID 17974005